Nitrogen metabolism in an organism or community that the file does not name
Subsystem of ECslm656_new (zhangrizhao/-17849921-), a genome-scale metabolic model of an organism or community that the file does not name. It holds 10 reactions.
The model file names no subsystems; reactions are grouped by the subsystem or pathway that their identifiers have in BiGG, VMH, KEGG or MetaCyc, so a group may be only a fragment of its pathway.

reaction | equation | compartment | EC | gene rule | PMID
4-(2-Aminoethyl)-1,2-benzenediol:oxygen oxidoreductase(deaminating)(flavin-containing) | Dopamine -> 3,4-Dihydroxyphenylacetaldehyde + Nitrite | extracellular space | 1.4.3.21, 1.4.3.4, 1.4.9.2 | - | -
Carbamate kinase | CO2 [extracellular space] + Nitrite [extracellular space] <-> Carbamoyl phosphate [cytosol] | several | 2.7.2.2 | - | -
NADH:flavorubredoxin oxidoreductase | 2 Nitrite [extracellular space] -> Nitrous oxide [cytosol] | several | 1.7.1.14 | - | -
Allantoate amidinohydrolase | Allantoin [extracellular space] -> CO2 [extracellular space] + Nitrite [extracellular space] + S-ureidoglycine [cytosol] | several | - | - | -
Ureidoglycine aminohydrolase | S-ureidoglycine [cytosol] -> Nitrite [extracellular space] + (-)-Ureidoglycolate [cytosol] | several | - | - | -
Oxamate transcarbamoylase | (-)-Ureidoglycolate -> Carbamoyl phosphate + Oxamate | cytosol | 2.1.3.5 | - | -
Ureidoglycolate hydrolase | (-)-Ureidoglycolate [cytosol] -> CO2 [extracellular space] + 2-Phosphoglycolate [cytosol] + 2 Nitrite [extracellular space] | several | 3.5.1.116, 3.5.3.19 | - | -
Cyanate aminohydrolase | Cyanate [cytosol] -> CO2 [extracellular space] + Nitrite [extracellular space] | several | 4.2.1.104 | - | -
Phenethylamine oxidase | Phenethylamine [periplasm] -> Nitrite [extracellular space] + Phenylacetic acid [cytosol] | several | 1.4.3.21, 1.4.3.22, 1.4.3.4 | - | -
Tyramine:oxygen oxidoreductase(deaminating)(flavin-containing) (periplasm) | Tyramine [periplasm] -> 4-Hydroxyphenylacetaldehyde [extracellular space] + Nitrite [extracellular space] | several | 1.4.3.21, 1.4.3.22, 1.4.3.4 | - | -